A KEGG organism pathway
Organism: Serratia sp. HRI (Prokaryotes > Bacteria > Enterobacteria > Serratia)
Derived from the reference map by orthology, which does not show that the pathway is active here.
Only part of this genome's gene assignments is listed here.

## Reactions
  UDP-N-acetyl-alpha-D-glucosamine => UDP-N-acetyl-3-(1-carboxyvinyl)-D-glucosamine. Phosphoenolpyruvate + UDP-N-acetyl-alpha-D-glucosamine <=> UDP-N-acetyl-3-(1-carboxyvinyl)-D-glucosamine + Orthophosphate (R00660, EC 2.5.1.7). Catalysed by UDP-N-acetylglucosamine 1-carboxyvinyltransferase: murA (GF111_15835).
  UDP-N-acetyl-3-(1-carboxyvinyl)-D-glucosamine => UDP-N-acetylmuramate. UDP-N-acetylmuramate + NAD+ <=> UDP-N-acetyl-3-(1-carboxyvinyl)-D-glucosamine + NADH + H+ (R03191, EC 1.3.1.98). Catalysed by UDP-N-acetylmuramate dehydrogenase: murB (GF111_11625).
  UDP-N-acetylmuramate => UDP-N-acetylmuramoyl-L-alanine. ATP + UDP-N-acetylmuramate + L-Alanine <=> ADP + Orthophosphate + UDP-N-acetylmuramoyl-L-alanine (R03193, EC 6.3.2.8). Catalysed by UDP-N-acetylmuramate--alanine ligase: murC (GF111_09260).
  UDP-N-acetylmuramoyl-L-alanine => UDP-N-acetylmuramoyl-L-alanyl-D-glutamate. ATP + UDP-N-acetylmuramoyl-L-alanine + D-Glutamate <=> ADP + Orthophosphate + UDP-N-acetylmuramoyl-L-alanyl-D-glutamate (R02783, EC 6.3.2.9). Catalysed by UDP-N-acetylmuramoylalanine--D-glutamate ligase: murD (GF111_09275).
  UDP-N-acetylmuramoyl-L-alanyl-gamma-D-glutamyl-L-lysine + D-Alanyl-D-alanine => UDPMurNAc(oyl-L-Ala-D-gamma-Glu-L-Lys-D-Ala-D-Ala). ATP + UDP-N-acetylmuramoyl-L-alanyl-gamma-D-glutamyl-L-lysine + D-Alanyl-D-alanine <=> ADP + Orthophosphate + UDPMurNAc(oyl-L-Ala-D-gamma-Glu-L-Lys-D-Ala-D-Ala) (R04573, EC 6.3.2.10). Catalysed by UDP-N-acetylmuramoyl-tripeptide--D-alanyl-D-alanine ligase: murF (GF111_09285).
  UDPMurNAc(oyl-L-Ala-D-gamma-Glu-L-Lys-D-Ala-D-Ala) + di-trans,poly-cis-Undecaprenyl phosphate => MurAc(oyl-L-Ala-D-gamma-Glu-L-Lys-D-Ala-D-Ala)-diphospho-undecaprenol. UDPMurNAc(oyl-L-Ala-D-gamma-Glu-L-Lys-D-Ala-D-Ala) + di-trans,poly-cis-Undecaprenyl phosphate <=> UMP + MurAc(oyl-L-Ala-D-gamma-Glu-L-Lys-D-Ala-D-Ala)-diphospho-undecaprenol (R05629, EC 2.7.8.13). Catalysed by phospho-N-acetylmuramoyl-pentapeptide-transferase: mraY (GF111_09280).
  MurAc(oyl-L-Ala-D-gamma-Glu-L-Lys-D-Ala-D-Ala)-diphospho-undecaprenol => Undecaprenyl-diphospho-N-acetylmuramoyl-(N-acetylglucosamine)-L-alanyl-gamma-D-glutamyl-L-lysyl-D-alanyl-D-alanine. MurAc(oyl-L-Ala-D-gamma-Glu-L-Lys-D-Ala-D-Ala)-diphospho-undecaprenol + UDP-N-acetyl-alpha-D-glucosamine <=> Undecaprenyl-diphospho-N-acetylmuramoyl-(N-acetylglucosamine)-L-alanyl-gamma-D-glutamyl-L-lysyl-D-alanyl-D-alanine + UDP (R05662, EC 2.4.1.227). Catalysed by UDP-N-acetylglucosamine--N-acetylmuramyl-(pentapeptide) pyrophosphoryl-undecaprenol N-acetylglucosamine transferase: murG (GF111_09265).
  UDP-N-acetylmuramoyl-L-alanyl-D-glutamate => UDP-N-acetylmuramoyl-L-alanyl-gamma-D-glutamyl-meso-2,6-diaminopimelate. ATP + UDP-N-acetylmuramoyl-L-alanyl-D-glutamate + meso-2,6-Diaminoheptanedioate <=> ADP + Orthophosphate + UDP-N-acetylmuramoyl-L-alanyl-gamma-D-glutamyl-meso-2,6-diaminopimelate (R02788, EC 6.3.2.13). Catalysed by UDP-N-acetylmuramoyl-L-alanyl-D-glutamate--2,6-diaminopimelate ligase: murE (GF111_09290).
  UDP-N-acetylmuramoyl-L-alanyl-gamma-D-glutamyl-meso-2,6-diaminopimelate + D-Alanyl-D-alanine => UDP-N-acetylmuramoyl-L-alanyl-D-glutamyl-6-carboxy-L-lysyl-D-alanyl-D-alanine. ATP + UDP-N-acetylmuramoyl-L-alanyl-gamma-D-glutamyl-meso-2,6-diaminopimelate + D-Alanyl-D-alanine <=> ADP + Orthophosphate + UDP-N-acetylmuramoyl-L-alanyl-D-glutamyl-6-carboxy-L-lysyl-D-alanyl-D-alanine (R04617, EC 6.3.2.10). Catalysed by UDP-N-acetylmuramoyl-tripeptide--D-alanyl-D-alanine ligase: murF.
  UDP-N-acetylmuramoyl-L-alanyl-D-glutamyl-6-carboxy-L-lysyl-D-alanyl-D-alanine + di-trans,poly-cis-Undecaprenyl phosphate => Undecaprenyl-diphospho-N-acetylmuramoyl-L-alanyl-D-glutamyl-meso-2,6-diaminopimeloyl-D-alanyl-D-alanine. UDP-N-acetylmuramoyl-L-alanyl-D-glutamyl-6-carboxy-L-lysyl-D-alanyl-D-alanine + di-trans,poly-cis-Undecaprenyl phosphate <=> UMP + Undecaprenyl-diphospho-N-acetylmuramoyl-L-alanyl-D-glutamyl-meso-2,6-diaminopimeloyl-D-alanyl-D-alanine (R05630, EC 2.7.8.13). Catalysed by phospho-N-acetylmuramoyl-pentapeptide-transferase: mraY.
  Undecaprenyl-diphospho-N-acetylmuramoyl-L-alanyl-D-glutamyl-meso-2,6-diaminopimeloyl-D-alanyl-D-alanine => Undecaprenyl-diphospho-N-acetylmuramoyl-(N-acetylglucosamine)-L-alanyl-D-glutamyl-meso-2,6-diaminopimeloyl-D-alanyl-D-alanine. Undecaprenyl-diphospho-N-acetylmuramoyl-L-alanyl-D-glutamyl-meso-2,6-diaminopimeloyl-D-alanyl-D-alanine + UDP-N-acetyl-alpha-D-glucosamine <=> Undecaprenyl-diphospho-N-acetylmuramoyl-(N-acetylglucosamine)-L-alanyl-D-glutamyl-meso-2,6-diaminopimeloyl-D-alanyl-D-alanine + UDP (R05032, EC 2.4.1.227). Catalysed by UDP-N-acetylglucosamine--N-acetylmuramyl-(pentapeptide) pyrophosphoryl-undecaprenol N-acetylglucosamine transferase: murG.
  UDP-N-acetyl-3-(1-carboxyvinyl)-D-glucosamine => UDP-N-acetylmuramate. UDP-N-acetylmuramate + NADP+ <=> UDP-N-acetyl-3-(1-carboxyvinyl)-D-glucosamine + NADPH + H+ (R03192, EC 1.3.1.98). Catalysed by UDP-N-acetylmuramate dehydrogenase: murB.
  D-Alanine <=> D-Alanyl-D-alanine. ATP + 2 D-Alanine <=> ADP + Orthophosphate + D-Alanyl-D-alanine (R01150, EC 6.3.2.4). Catalysed by D-alanine-D-alanine ligase: ddlA (GF111_05760), GF111_09255.
  trans,trans-Farnesyl diphosphate => di-trans,poly-cis-Undecaprenyl diphosphate. trans,trans-Farnesyl diphosphate + 8 Isopentenyl diphosphate <=> di-trans,poly-cis-Undecaprenyl diphosphate + 8 Diphosphate (R06447, EC 2.5.1.31). Catalysed by undecaprenyl diphosphate synthase: ispU (GF111_18000).
  di-trans,poly-cis-Undecaprenyl diphosphate => di-trans,poly-cis-Undecaprenyl phosphate. di-trans,poly-cis-Undecaprenyl diphosphate + H2O <=> di-trans,poly-cis-Undecaprenyl phosphate + Orthophosphate (R05627, EC 3.6.1.27). Catalysed by undecaprenyl-diphosphatase: bacA (GF111_16170); undecaprenyl-diphosphatase: ybjG (GF111_04285).

## Other genes on the map
  GF111_00515: peptidoglycan synthase [K03587; EC 3.4.16.4]
  GF111_09295: peptidoglycan glycosyltransferase FtsI [K03587; EC 3.4.16.4]
  ftsW (GF111_09270): (GenBank) cell division protein FtsW [K03588; EC 2.4.99.28]
  mtgA (GF111_15920): (GenBank) monofunctional biosynthetic peptidoglycan transglycosylase [K03814; EC 2.4.99.28]
  mrcB (GF111_16885): (GenBank) bifunctional glycosyl transferase/transpeptidase [K05365; EC 2.4.99.28, 3.4.16.4]
  mrcA (GF111_14435): (GenBank) peptidoglycan glycosyltransferase/peptidoglycan DD-transpeptidase MrcA [K05366; EC 2.4.99.28, 3.4.16.4]
  pbpC (GF111_17940): (GenBank) penicillin-binding protein 1C [K05367; EC 2.4.99.28]
  mrdA (GF111_00520): (GenBank) penicillin-binding protein 2 [K05515; EC 3.4.16.4]
  mrdA (GF111_06725): (GenBank) peptidoglycan DD-transpeptidase MrdA [K05515; EC 3.4.16.4]
  mrdB (GF111_06730): (GenBank) peptidoglycan glycosyltransferase MrdB [K05837; EC 2.4.99.28]
  GF111_04375: serine hydrolase [K07258; EC 3.4.16.4]
  dacA (GF111_06740): (GenBank) D-alanyl-D-alanine carboxypeptidase DacA [K07258; EC 3.4.16.4]
  dacD (GF111_25125): (GenBank) serine-type D-Ala-D-Ala carboxypeptidase DacD [K07258; EC 3.4.16.4]
  dacB (GF111_07475): (GenBank) D-alanyl-D-alanine carboxypeptidase/D-alanyl-D-alanine-endopeptidase [K07259; EC 3.4.16.4, 3.4.21.-]
  dacB (GF111_10875): (GenBank) serine-type D-Ala-D-Ala carboxypeptidase [K07259; EC 3.4.16.4, 3.4.21.-]

Name of this pathway: Peptidoglycan biosynthesis - Serratia sp. HRI
KEGG pathway serh00550
Class: Metabolism > Glycan biosynthesis and metabolism

Peptidoglycan is a macromolecule made of long aminosugar strands cross-linked by short peptides. It forms the cell wall in bacteria surrounding the cytoplasmic membrane. The glycan strands are typically comprised of repeating N-acetylglucosamine (GlcNAc) and N-acetylmuramic acid (MurNAc) disaccharides. Each MurNAc is linked to a peptide of three to five amino acid residues. Disaccharide subunits are first assembled on the cytoplasmic side of the bacterial membrane on a polyisoprenoid anchor (lipid I and II). Polymerization of disaccharide subunits by transglycosylases and cross-linking of glycan strands by transpeptidases occur on the other side of the membrane. Bacterial cell wall biosynthesis inhibitors form a major class of antibiotics.
